Pathway: beta-Lactam resistance - Bifidobacterium breve JCM 7017
KEGG pathway bbrj01501
Organism: Bifidobacterium breve JCM 7017 (Prokaryotes > Bacteria > Actinomycetota > Bifidobacterium)
Projected from a reference pathway through KEGG orthologs, so not all of it need apply to this organism.
Class: Human Diseases > Drug resistance: antimicrobial

Interactions and regulation (reference wiring, genes placed by orthology):
- B7017_0222 [penP] inhibits beta-Lactam antibiotics.
- beta-Lactam antibiotics inhibits B7017_1234 [ftsI].
- beta-Lactam antibiotics indirectly activates B7017_0512 [oppA] group (B7017_0512 [oppA], B7017_1040 [oppA], B7017_1176 [oppA], B7017_1175 [oppB], B7017_1174 [oppC], B7017_1173 [oppF]).

Genes:
- B7017_0512: Solute-binding protein of ABC transporter system for peptides [K15580]
- B7017_1040: Solute binding protein of ABC transporter system for peptides [K15580]
- B7017_1176: Oligopeptide-binding protein oppA [K15580]
- B7017_1175: Oligopeptide transport system permease protein oppB [K15581]
- B7017_1174: Oligopeptide transport system permease protein oppC [K15582]
- B7017_1173: Oligopeptide transport ATP-binding protein oppD [K10823, K15583]
- B7017_0222: Hypothetical protein with beta-lactamase motif [K17836; EC 3.5.2.6]
- B7017_1234: Peptidoglycan synthetase FtsI, penicillin-binding protein [K03587; EC 3.4.16.4]
